# Phosphatidylcholine Biosynthesis PC(20:4(5Z,8Z,11Z,14Z)/24:1(15Z)) (SMP0070350, PW071366)

Organism: Mus musculus
Category: Metabolite Pathway / Metabolic
Propagated by homology from PW015607

## Description
Phosphatidylcholines (PC) are a class of phospholipids that incorporate a phosphocholine headgroup into a diacylglycerol backbone. They are the most abundant phospholipid in eukaryotic cell membranes and has both structural and signalling roles. In eukaryotes, there exist two phosphatidylcholine biosynthesis pathways: the Kennedy pathway and the methylation pathway. The Kennedy pathway begins with the direct phosphorylation of free choline into phosphocholine followed by conversion into CDP-choline and subsequently phosphatidylcholine. It is the major synthesis route in animals. The methylation pathway involves the 3 successive methylations of phosphatidylethanolamine to form phosphatidylcholine. The first reaction of the Kennedy pathway involves the cytosol-localized enzyme choline/ethanolamine kinase catalyzing the conversion of choline into phosphocholine. Second, choline-phosphate cytidylyltransferase, localized to the endoplasmic reticulum membrane, catalyzes the conversion of phosphocholine to CDP-choline. Last, choline/ethanolaminephosphotransferase catalyzes phosphatidylcholine biosynthesis from CDP-choline. It requires either magnesium or manganese ions as cofactors. A parallel Kennedy pathway forms phosphatidylethanolamine from ethanolamine - the only difference being a different enzyme, ethanolamine-phosphate cytidylyltransferase, catalyzing the second step. Phosphatidylethanolamine is also synthesized from phosphatidylserine in the mitochondrial membrane by phosphatidylserine decarboxylase. Phosphatidylethanolamine funnels into the methylation pathway in which phosphatidylethanolamine N-methyltransferase (PEMT) then catalyzes three sequential N-methylation steps to convert phosphatidylethanolamine to phosphatidylcholine. PEMT uses S-adenosyl-L-methionine as a methyl donor.

## Proteins
Choline-phosphate cytidylyltransferase A (Pcyt1a, P49586); Ethanolamine-phosphate cytidylyltransferase (Pcyt2, Q922E4); Choline kinase alpha (Chka, O54804); Choline/ethanolaminephosphotransferase 1 (Cept1, Q8BGS7); Phosphatidylethanolamine N-methyltransferase (Pemt, Q61907); Phosphatidylserine decarboxylase proenzyme, mitochondrial (Pisd, Q8BSF4)

## Metabolites
Adenosine diphosphate; Adenosine triphosphate; CDP-Choline; CDP-Ethanolamine; Carbon dioxide; Choline; Cytidine monophosphate; Cytidine triphosphate; DG(20:4(5Z,8Z,11Z,14Z)/24:1(15Z)/0:0); Ethanolamine; Hydrogen Ion; O-Phosphoethanolamine; PC(20:4(5Z,8Z,11Z,14Z)/24:1(15Z)); PE(20:4(5Z,8Z,11Z,14Z)/24:1(15Z)); PE-NMe(20:4(5Z,8Z,11Z,14Z)/24:1(15Z)); PE-NMe2(20:4(5Z,8Z,11Z,14Z)/24:1(15Z)); PS(20:4(5Z,8Z,11Z,14Z)/24:1(15Z)); Phosphorylcholine; Pyrophosphate; S-Adenosylhomocysteine; S-Adenosylmethionine

## Steps
1. PS(20:4(5Z,8Z,11Z,14Z)/24:1(15Z)) => PE(20:4(5Z,8Z,11Z,14Z)/24:1(15Z)) + Carbon dioxide; catalysed by Phosphatidylserine decarboxylase proenzyme, mitochondrial (Pisd)
2. Transport: PE(20:4(5Z,8Z,11Z,14Z)/24:1(15Z)) [Mitochondrial Inner Membrane] => PE(20:4(5Z,8Z,11Z,14Z)/24:1(15Z)) [Mitochondrial membrane]
3. Transport: PE(20:4(5Z,8Z,11Z,14Z)/24:1(15Z)) [Endoplasmic Reticulum Membrane] => PE(20:4(5Z,8Z,11Z,14Z)/24:1(15Z)) [Mitochondrial membrane]
4. PE(20:4(5Z,8Z,11Z,14Z)/24:1(15Z)) + S-Adenosylmethionine => S-Adenosylhomocysteine + PE-NMe(20:4(5Z,8Z,11Z,14Z)/24:1(15Z)); catalysed by Phosphatidylethanolamine N-methyltransferase (Pemt)
5. PE-NMe(20:4(5Z,8Z,11Z,14Z)/24:1(15Z)) + S-Adenosylmethionine => S-Adenosylhomocysteine + PE-NMe2(20:4(5Z,8Z,11Z,14Z)/24:1(15Z)); catalysed by Phosphatidylethanolamine N-methyltransferase (Pemt); EC 2.1.1.71
6. S-Adenosylmethionine + PE-NMe2(20:4(5Z,8Z,11Z,14Z)/24:1(15Z)) => S-Adenosylhomocysteine + PC(20:4(5Z,8Z,11Z,14Z)/24:1(15Z)); catalysed by Phosphatidylethanolamine N-methyltransferase (Pemt); EC 2.1.1.71
7. Transport: PC(20:4(5Z,8Z,11Z,14Z)/24:1(15Z)) [Endoplasmic Reticulum Membrane] => PC(20:4(5Z,8Z,11Z,14Z)/24:1(15Z)) [Mitochondrial membrane]
8. Ethanolamine + Adenosine triphosphate => Adenosine diphosphate + Hydrogen Ion + O-Phosphoethanolamine; catalysed by Choline kinase alpha (Chka); EC 2.7.1.82
9. Cytidine triphosphate + O-Phosphoethanolamine => CDP-Ethanolamine + Pyrophosphate; catalysed by Ethanolamine-phosphate cytidylyltransferase (Pcyt2); EC 2.7.7.14
10. CDP-Ethanolamine + DG(20:4(5Z,8Z,11Z,14Z)/24:1(15Z)/0:0) => Cytidine monophosphate + PE(20:4(5Z,8Z,11Z,14Z)/24:1(15Z)); catalysed by Choline/ethanolaminephosphotransferase 1 (Cept1)
11. Choline + Adenosine triphosphate => Adenosine diphosphate + Phosphorylcholine; catalysed by Choline kinase alpha (Chka)
12. Cytidine triphosphate + Phosphorylcholine => CDP-Choline + Pyrophosphate; catalysed by Choline-phosphate cytidylyltransferase A (Pcyt1a); EC 2.7.7.15
13. CDP-Choline + DG(20:4(5Z,8Z,11Z,14Z)/24:1(15Z)/0:0) => Cytidine monophosphate + Hydrogen Ion + PC(20:4(5Z,8Z,11Z,14Z)/24:1(15Z)); catalysed by Choline/ethanolaminephosphotransferase 1 (Cept1)

## References
PMID 15489334, PMID 21183079, PMID 19468303, PMID 15161093, PMID 12693553